Lysine degradation in Parageobacillus toebii
Subsystem of Parageobacillus_toebii_MAG_02__testmultiplegenomes_RAST_fbamodel_SEED_model (TheMEMOLab/SalmonMicrobialGenomeAtlas_SMGA), a genome-scale metabolic model of Parageobacillus toebii. It holds 3 reactions and 2 genes.
The model file names no subsystems; reactions are grouped by the subsystem or pathway that their identifiers have in BiGG, VMH, KEGG or MetaCyc, so a group may be only a fragment of its pathway.

1. glutarate-semialdehyde:NAD+ oxidoreductase (rxn01729_c0), EC 1.2.1.20
   H2O + NAD + 5-Oxopentanoate → NADH + 2 H+ + Glutarate  (cytosol_0)
   Genes: Parageobacillus_toebii_MAG_02__testmultiplegenomes.RAST.CDS.1844

2. 6-Amino-2-oxohexanoate cyclation (rxn02916_c0)
   2-Oxo-6-aminocaproate → H2O + H+ + delta1-Piperideine-2-carboxylate  (cytosol_0)
   Genes: unknown gene

3. L-Lysine 2,3-aminomutase (rxn00321_c0), EC 5.4.3.2
   L-Lysine ⇌ L-beta-Lysine  (cytosol_0)
   Genes: Parageobacillus_toebii_MAG_02__testmultiplegenomes.RAST.CDS.1016

Genes: Parageobacillus_toebii_MAG_02__testmultiplegenomes.RAST.CDS.1844, Parageobacillus_toebii_MAG_02__testmultiplegenomes.RAST.CDS.1016